Organism: Mus musculus
Category: Metabolite Pathway / Metabolic

Summary
A triglyceride (TG, triacylglycerol, TAG, or triacylglyceride) is an ester derived from glycerol and three fatty acids. Triglycerides are the main constituents of body fat in humans and other animals, as well as vegetable fat. They are also present in the blood to enable the bidirectional transference of adipose fat and blood glucose from the liver, and are a major component of human skin oils (Wikipedia). De novo biosynthesis of triglycerides is also known as the phosphatidic acid pathway, and it is mainly associated with the liver and adipose tissue. All membrane-localized enzymes are coloured dark green in the image. First, dihydroxyacetone phosphate (or glycerone phosphate) from glycolysis is used by the cytosolic enzyme glycerol-3-phosphate dehydrogenase [NAD(+)] to synthesize sn-glycerol 3-phosphate. Second, the mitochondrial outer membrane enzyme glycerol-3-phosphate acyltransferase esterifies an acyl-group to the sn-1 position of sn-glycerol 3-phosphate to form 1-acyl-sn-glycerol 3-phosphate (lysophosphatidic acid or LPA). The next three steps are localized to the endoplasmic reticulum membrane. The enzyme 1-acyl-sn-glycerol-3-phosphate acyltransferase converts LPA into phosphatidic acid (1,2-diacyl-sn-glycerol 3-phosphate) by esterifying an acyl-group to the sn-2 position of the glycerol backbone. Next, magnesium-dependent phosphatidate phosphatase catalyzes the conversion of phosphatidic acid into diacylglycerol. Last, the enzyme diacylglycerol O-acyltransferase synthesizes triacylglycerol from diacylglycerol and a fatty acyl-CoA.

Proteins
Diacylglycerol O-acyltransferase 1 (Dgat1, Q9Z2A7); Glycerol-3-phosphate acyltransferase 1, mitochondrial (Gpam, Q61586); Phosphatidate phosphatase LPIN1 (Lpin1, Q91ZP3); 1-acyl-sn-glycerol-3-phosphate acyltransferase beta (Agpat2, Q8K3K7); Glycerol-3-phosphate dehydrogenase [NAD(+)], cytoplasmic (Gpd1, P13707)

Metabolites
Coenzyme A; DG(18:2(9Z,12Z)/20:5(5Z,8Z,11Z,14Z,17Z)/0:0); Dihydroxyacetone phosphate; Eicosapentaenoyl-CoA; Glycerol 3-phosphate; Hydrogen Ion; LPA(18:2(9Z,12Z)/0:0); Linoleoyl-CoA; NAD; NADH; PA(18:2(9Z,12Z)/20:5(5Z,8Z,11Z,14Z,17Z)); Phosphate; TG(18:2(9Z,12Z)/20:5(5Z,8Z,11Z,14Z,17Z)/24:0); Tetracosanoyl-CoA; Water

Reactions and transport
1. NADH + Dihydroxyacetone phosphate + Hydrogen Ion => NAD + Glycerol 3-phosphate; catalyst: Glycerol-3-phosphate dehydrogenase [NAD(+)], cytoplasmic (Gpd1)
2. Linoleoyl-CoA + Glycerol 3-phosphate => Coenzyme A + LPA(18:2(9Z,12Z)/0:0); catalyst: Glycerol-3-phosphate acyltransferase 1, mitochondrial (Gpam)
3. Transport: LPA(18:2(9Z,12Z)/0:0) [Mitochondrial Outer Membrane] => LPA(18:2(9Z,12Z)/0:0) [Endoplasmic Reticulum Membrane]
4. Eicosapentaenoyl-CoA + LPA(18:2(9Z,12Z)/0:0) => Coenzyme A + PA(18:2(9Z,12Z)/20:5(5Z,8Z,11Z,14Z,17Z)); catalyst: 1-acyl-sn-glycerol-3-phosphate acyltransferase beta (Agpat2)
5. Water + PA(18:2(9Z,12Z)/20:5(5Z,8Z,11Z,14Z,17Z)) => DG(18:2(9Z,12Z)/20:5(5Z,8Z,11Z,14Z,17Z)/0:0) + Phosphate; catalyst: Phosphatidate phosphatase LPIN1 (Lpin1)
6. DG(18:2(9Z,12Z)/20:5(5Z,8Z,11Z,14Z,17Z)/0:0) + Tetracosanoyl-CoA => Coenzyme A + TG(18:2(9Z,12Z)/20:5(5Z,8Z,11Z,14Z,17Z)/24:0); catalyst: Diacylglycerol O-acyltransferase 1 (Dgat1)

Linked pathways
Glycolysis via Dihydroxyacetone phosphate

References
PMID 8944226, PMID 3027100, PMID 3755721, PMID 3015943, PMID 11792863, PMID 11138012, PMID 16141072

Pathway: De Novo Triacylglycerol Biosynthesis TG(18:2(9Z,12Z)/20:5(5Z,8Z,11Z,14Z,17Z)/24:0) (SMP0066810, PW067820)